The Consensus Genome-Scale Metabolic Model of Yeast (hongzhonglu/digital_cell_course): Oxidative phosphorylation
Organism: Saccharomyces cerevisiae S288C
12 reactions and 55 genes.

reaction | equation | compartment | EC | gene rule | PMID
r_0226: ATP synthase | ADP [mitochondrion] + 3 H+ [cytoplasm] + phosphate [mitochondrion] -> ATP [mitochondrion] + 2 H+ [mitochondrion] + H2O [mitochondrion] | several | 3.6.3.14 | ATP8 [Q0080] and ATP6 [Q0085] and OLI1 [Q0130] and ATP1 [YBL099W] and ATP3 [YBR039W] and ATP16 [YDL004W] and ATP5 [YDR298C] and ATP17 [YDR377W] and ATP2 [YJR121W] and ATP7 [YKL016C] and ATP14 [YLR295C] and ATP18 [YML081C-A] and ATP4 [YPL078C] and ATP15 [YPL271W] and TIM11 [YDR322C-A] and ATP20 [YPR020W] and ATP19 [YOL077W-A] | 6223276, 10576729
r_0568: inorganic diphosphatase | diphosphate + H2O -> H+ + 2 phosphate | cytoplasm | 3.6.1.1 | IPP1 [YBR011C] | 8224193
r_0569: inorganic diphosphatase | diphosphate + H2O -> H+ + 2 phosphate | mitochondrion | 3.6.1.1 | PPA2 [YMR267W] | 1648084
r_0770: NADH dehydrogenase, cytosolic/mitochondrial | H+ [cytoplasm] + NADH [cytoplasm] + ubiquinone-6 [mitochondrion] -> NAD [cytoplasm] + ubiquinol-6 [mitochondrion] | several | 1.6.5.9 | NDE2 [YDL085W] or NDE1 [YMR145C] | 9733747
r_0773: NADH:ubiquinone oxidoreductase | H+ + NADH + ubiquinone-6 -> NAD + ubiquinol-6 | mitochondrion | 1.6.5.9 | NDI1 [YML120C] | -
r_4722: polyphosphate polymerase, c | 2 ATP [cytoplasm] + H2O [cytoplasm] -> 2 ADP [cytoplasm] + H+ [cytoplasm] + polyphosphate [vacuole] | several | 2.7.4.1 | VTC4 [YJL012C] | -
r_4723: polyphosphate phosphohydrolase, v | H2O + polyphosphate <-> H+ + 2 phosphate | vacuole | 3.6.1.10, 3.6.1.11 | PPX1 [YHR201C] or PPN1 [YDR452W] | -
r_4724: polyphosphate phosphohydrolase, m | H2O + polyphosphate <-> H+ + 2 phosphate | mitochondrion | 3.6.1.10, 3.6.1.11 | PPX1 [YHR201C] or PPN1 [YDR452W] | -
r_4725: polyphosphate phosphohydrolase, n | H2O + polyphosphate <-> H+ + 2 phosphate | nucleus | 3.6.1.10, 3.6.1.11 | PPX1 [YHR201C] or PPN1 [YDR452W] | -
r_0438: ferrocytochrome-c:oxygen oxidoreductase | ferrocytochrome c [mitochondrion] + 1.266 H+ [mitochondrion] + 0.25 oxygen [mitochondrion] -> ferricytochrome c [mitochondrion] + 0.633 H+ [cytoplasm] + 0.5 H2O [mitochondrion] | several | 1.9.3.1 | (COX1 [Q0045] and COX2 [Q0250] and COX3 [Q0275] and COX9 [YDL067C] and CYC7 [YEL039C] and COX4 [YGL187C] and COX13 [YGL191W] and COX6 [YHR051W] and COX5B [YIL111W] and COX12 [YLR038C] and COX8 [YLR395C] and COX7 [YMR256C]) or (COX1 [Q0045] and COX2 [Q0250] and COX3 [Q0275] and COX9 [YDL067C] and CYC7 [YEL039C] and COX4 [YGL187C] and COX13 [YGL191W] and COX6 [YHR051W] and COX12 [YLR038C] and COX8 [YLR395C] and COX7 [YMR256C] and COX5A [YNL052W]) or (COX1 [Q0045] and COX2 [Q0250] and COX3 [Q0275] and COX9 [YDL067C] and COX4 [YGL187C] and COX13 [YGL191W] and COX6 [YHR051W] and COX5B [YIL111W] and CYC1 [YJR048W] and COX12 [YLR038C] and COX8 [YLR395C] and COX7 [YMR256C]) or (COX1 [Q0045] and COX2 [Q0250] and COX3 [Q0275] and COX9 [YDL067C] and COX4 [YGL187C] and COX13 [YGL191W] and COX6 [YHR051W] and CYC1 [YJR048W] and COX12 [YLR038C] and COX8 [YLR395C] and COX7 [YMR256C] and COX5A [YNL052W]) or (COX1 [Q0045] and COX2 [Q0250] and COX3 [Q0275] and COX9 [YDL067C] and COX23 [YHR116W] and COX20 [YDR231C] and COX18 [YGR062C] and COX16 [YJL003W] and COX11 [YPL132W] and COX19 [YLL018C-A]) | 21964735
r_0439: ubiquinol:ferricytochrome c reductase | 2 ferricytochrome c [mitochondrion] + 1.266 H+ [mitochondrion] + ubiquinol-6 [mitochondrion] -> 2 ferrocytochrome c [mitochondrion] + 2.532 H+ [cytoplasm] + ubiquinone-6 [mitochondrion] | several | 1.10.2.2 | (COB [Q0105] and COR1 [YBL045C] and QCR7 [YDR529C] and RIP1 [YEL024W] and CYC7 [YEL039C] and QCR6 [YFR033C] and QCR9 [YGR183C] and QCR10 [YHR001W-A] and QCR8 [YJL166W] and CYT1 [YOR065W] and QCR2 [YPR191W]) or (COB [Q0105] and COR1 [YBL045C] and QCR7 [YDR529C] and RIP1 [YEL024W] and QCR6 [YFR033C] and QCR9 [YGR183C] and QCR10 [YHR001W-A] and QCR8 [YJL166W] and CYC1 [YJR048W] and CYT1 [YOR065W] and QCR2 [YPR191W]) | -
r_4382: thiosulfate:ferricytochrome-c oxidoreductase | 2 ferricytochrome c [mitochondrion] + 2 thiosulfate [cytoplasm] <-> 2 ferrocytochrome c [mitochondrion] + tetrathionate [cytoplasm] | several | 1.8.2.2 | - | -

Genes: ATP8, ATP6, OLI1, ATP1, ATP3, ATP16, ATP5, ATP17, ATP2, ATP7, ATP14, ATP18, ATP4, ATP15, TIM11, ATP20, ATP19, COX1, COX2, COX3, COX9, CYC7, COX4, COX13, COX6, COX5B, COX12, COX8, COX7, COX5A, CYC1, COX23, COX20, COX18, COX16, COX11, COX19, COB, COR1, QCR7, RIP1, QCR6, QCR9, QCR10, QCR8, CYT1, QCR2, IPP1, PPA2, NDE2, NDE1, NDI1, VTC4, PPX1, PPN1